YL2 (AGStecher/OMM12-Resource): BIFIDOSHUNT2
Organism: Bifidobacterium animalis
41 reactions and 14 genes.

reaction | equation | compartment | EC | gene rule | PMID
ATP:D-glucose 6-phosphotransferase | D-Glucose + ATP -> H+ + ADP + D-glucose-6-phosphate | cytosol | 2.7.1.1, 2.7.1.2 | QQQ90279_1 | -
D-glucose-6-phosphate aldose-ketose-isomerase | D-glucose-6-phosphate <-> D-fructose-6-phosphate | cytosol | 5.3.1.9 | QQQ90637_1 | -
D-fructose-6-phosphate D-erythrose-4-phosphate-lyase (adding phosphate; acetyl-phosphate-forming) | Phosphate + D-fructose-6-phosphate -> H2O + Acetylphosphate + D-Erythrose4-phosphate | cytosol | 4.1.2.22 | QQQ90063_1 | -
ATP:acetate phosphotransferase | ATP + Acetate <-> ADP + Acetylphosphate | cytosol | 2.7.2.1 | QQQ90061_1 | -
D-Fructose 6-phosphate:D-glyceraldehyde-3-phosphate glycolaldehyde transferase | D-fructose-6-phosphate + Glyceraldehyde3-phosphate <-> D-Erythrose4-phosphate + D-Xylulose5-phosphate | cytosol | 2.2.1.1 | QQQ90160_1 | -
D-Ribulose-5-phosphate 3-epimerase | D-Ribulose5-phosphate <-> D-Xylulose5-phosphate | cytosol | 5.1.3.1 | QQQ90200_1 | -
D-Xylulose 5-phosphate D-glyceraldehyde-3-phosphate-lyase (adding phosphate; acetyl-phosphate-forming) | Phosphate + D-Xylulose5-phosphate -> H2O + Acetylphosphate + Glyceraldehyde3-phosphate | cytosol | 4.1.2.9 | QQQ90063_1 | -
D-Glyceraldehyde-3-phosphate:NAD+ oxidoreductase(phosphorylating) | Phosphate + NAD + Glyceraldehyde3-phosphate <-> H+ + NADH + 1,3-Bisphospho-D-glycerate | cytosol | 1.2.1.12 | QQQ89905_1 | -
ATP:3-phospho-D-glycerate 1-phosphotransferase | ATP + 3-Phosphoglycerate <-> ADP + 1,3-Bisphospho-D-glycerate | cytosol | 2.7.2.3 | QQQ90152_1 | -
Sedoheptulose-7-phosphate:D-glyceraldehyde-3-phosphate glycolaldehyde transferase | Glyceraldehyde3-phosphate + Sedoheptulose7-phosphate <-> ribose-5-phosphate + D-Xylulose5-phosphate | cytosol | 2.2.1.1 | QQQ90160_1 | -
D-ribose-5-phosphate aldose-ketose-isomerase | ribose-5-phosphate <-> D-Ribulose5-phosphate | cytosol | 5.3.1.6 | QQQ90516_1 | -
D-ribose-5-phosphate aldose-ketose-isomerase | alpha-D-Ribose 5-phosphate <-> D-Ribulose5-phosphate | cytosol | 5.3.1.6 | QQQ90516_1 | -
sedoheptulose-7-phosphate:D-glyceraldehyde-3-phosphate glycolaldehydetransferase | ribose-5-phosphate + Aminofructose 6-phosphate <-> Sedoheptulose7-phosphate + Iminoerythrose 4-phosphate | cytosol | 2.2.1.1 | QQQ90160_1 | -
sedoheptulose-7-phosphate:D-glyceraldehyde-3-phosphate glyceronetransferase | Glyceraldehyde3-phosphate + Sedoheptulose7-phosphate <-> D-fructose-6-phosphate + D-Erythrose4-phosphate | cytosol | 2.2.1.2 | QQQ90159_1 | -
beta-D-Glucose 6-phosphate ketol-isomerase | beta-D-Glucose 6-phosphate <-> D-fructose-6-phosphate | cytosol | 5.3.1.9 | QQQ90637_1 | -
beta-D-Fructose 6-phosphate:D-glyceraldehyde-3-phosphate glycolaldehyde transferase | Glyceraldehyde3-phosphate + 6-O-phosphonato-beta-D-fructofuranose <-> D-Erythrose4-phosphate + D-Xylulose5-phosphate | cytosol | 2.2.1.1 | QQQ90160_1 | -
D-xylulose-5-phosphate:thiamin diphosphate glycolaldehydetransferase | TPP + D-Xylulose5-phosphate <-> Glyceraldehyde3-phosphate + 2-(1,2-Dihydroxyethyl)-TPP | cytosol | 2.2.1.1 | QQQ90160_1 | -
Sedoheptulose-7-phosphate:D-glyceraldehyde-3-phosphate glycolaldehyde transferase | Glyceraldehyde3-phosphate + Sedoheptulose7-phosphate <-> D-Xylulose5-phosphate + alpha-D-Ribose 5-phosphate | cytosol | 2.2.1.1 | QQQ90160_1 | -
sedoheptulose-7-phosphate:D-glyceraldehyde-3-phosphate glycolaldehydetransferase | Aminofructose 6-phosphate + alpha-D-Ribose 5-phosphate <-> Sedoheptulose7-phosphate + Iminoerythrose 4-phosphate | cytosol | 2.2.1.1 | QQQ90160_1 | -
D-Sedoheptulose-7-phosphate:thiamin diphosphate glycolaldehydetransferase | TPP + Sedoheptulose7-phosphate <-> ribose-5-phosphate + 2-(1,2-Dihydroxyethyl)-TPP | cytosol | 2.2.1.1 | QQQ90160_1 | -
D-Sedoheptulose-7-phosphate:thiamin diphosphate glycolaldehydetransferase | TPP + Sedoheptulose7-phosphate <-> 2-(1,2-Dihydroxyethyl)-TPP + alpha-D-Ribose 5-phosphate | cytosol | 2.2.1.1 | QQQ90160_1 | -
alpha-D-Glucose 6-phosphate ketol-isomerase | D-glucose-6-phosphate <-> beta-D-Glucose 6-phosphate | cytosol | 5.3.1.9 | QQQ90637_1 | -
2-phospho-D-glycerate hydro-lyase (phosphoenolpyruvate-forming) | 2-Phospho-D-glycerate <-> H2O + Phosphoenolpyruvate | cytosol | 4.2.1.11 | QQQ90025_1 | -
ATP:pyruvate 2-O-phosphotransferase | H+ + ADP + Phosphoenolpyruvate -> Pyruvate + ATP | cytosol | 2.7.1.40 | QQQ90053_1 | -
(S)-Lactate:NAD+ oxidoreductase | NAD + L-Lactate <-> Pyruvate + H+ + NADH | cytosol | 1.1.1.27 | QQQ89859_1 | -
GTP:pyruvate 2-O-phosphotransferase | H+ + Phosphoenolpyruvate + GDP -> Pyruvate + GTP | cytosol | 2.7.1.40 | QQQ90053_1 | -
CTP:pyruvate 2-O-phosphotransferase | H+ + Phosphoenolpyruvate + CDP -> Pyruvate + CTP | cytosol | 2.7.1.40 | QQQ90053_1 | -
UTP:pyruvate 2-O-phosphotransferase | H+ + UDP + Phosphoenolpyruvate -> Pyruvate + UTP | cytosol | 2.7.1.40 | QQQ90053_1 | -
ITP:pyruvate 2-O-phosphotransferase | H+ + Phosphoenolpyruvate + IDP -> Pyruvate + ITP | cytosol | 2.7.1.40 | QQQ90053_1 | -
dATP:pyruvate 2-O-phosphotransferase | H+ + Phosphoenolpyruvate + dADP -> Pyruvate + dATP | cytosol | 2.7.1.40 | QQQ90053_1 | -
dGTP:pyruvate 2-O-phosphotransferase | H+ + Phosphoenolpyruvate + dGDP -> Pyruvate + dGTP | cytosol | 2.7.1.40 | QQQ90053_1 | -
NTP:pyruvate O2-phosphotransferase | H+ + Phosphoenolpyruvate + NDP -> Pyruvate + NTP | cytosol | 2.7.1.40 | QQQ90053_1 | -
2,3-bisphospho-D-glycerate 2-phosphohydrolase | H2O + DPG -> 2 H+ + Phosphate + 3-Phosphoglycerate | cytosol | 5.4.2.11, 3.1.3.13 | QQQ90498_1 | -
2-Phospho-D-glycerate 2,3-phosphomutase | 2-Phospho-D-glycerate <-> 3-Phosphoglycerate | cytosol | 5.4.2.11, 3.1.3.13 | QQQ90498_1 | -
ATP:beta-D-glucose 6-phosphotransferase | beta-D-Glucose + ATP -> H+ + ADP + beta-D-Glucose 6-phosphate | cytosol | 2.7.1.1, 2.7.1.2 | QQQ90279_1 | -
3-Mercaptolactate:NAD+ oxidoreductase | NAD + 3-Mercaptolactate <-> H+ + NADH + Mercaptopyruvate | cytosol | 1.1.1.27 | QQQ89859_1 | -
3-Phospho-D-erythronate hydro-lyase | 3-Phospho-D-erythronate <-> H2O + Phosphoenol-4-deoxy-3-tetrulosonate | cytosol | 4.2.1.11 | QQQ90025_1 | -
ATP:alpha-D-glucose 6-phosphotransferase | ATP + ALPHA-D-GLUCOSE -> H+ + ADP + 6-O-phosphonato-alpha-D-glucopyranose | cytosol | 2.7.1.1, 2.7.1.2 | QQQ90279_1 | -
alpha-D-Glucose 6-phosphate ketol-isomerase | 6-O-phosphonato-alpha-D-glucopyranose <-> 6-O-phosphonato-beta-D-fructofuranose | cytosol | 5.3.1.9 | QQQ90637_1 | -
D-fructose-6-phosphate D-erythrose-4-phosphate-lyase (adding phosphate, acetyl-phosphate-forming) | Phosphate + 6-O-phosphonato-beta-D-fructofuranose -> H2O + Acetylphosphate + D-Erythrose4-phosphate | cytosol | 4.1.2.22 | QQQ90063_1 | -
Ribulose Phosphate 3 Epimerase | L-ribulose-5-phosphate <-> L-Xylulose 5-phosphate | cytosol | 5.1.3.1 | QQQ90200_1 | -